One subsystem of The Consensus Genome-Scale Metabolic Model of Yeast (hongzhonglu/digital_cell_course), a genome-scale metabolic model of Saccharomyces cerevisiae S288C: 22 reactions and 10 genes.

1. acetyl-CoA ACP transacylase
   acetyl-CoA + ACP1 <-> acetyl-ACP + CoA  (mitochondrion)
   Genes: ACP1
   Evidence: PMID 15387819

2. acetyl-CoA carboxylase, reaction, EC 6.3.4.14
   acetyl-CoA + ATP + bicarbonate -> ADP + H+ + malonyl-CoA + phosphate  (cytoplasm)
   Genes: BPL1 and ACC1

3. fatty-acyl-CoA synthase (n-C16:0CoA), EC 2.3.1.86
   acetyl-CoA + 21 H+ + 7 malonyl-CoA + 14 NADPH -> 7 CO2 + 7 CoA + 7 H2O + 14 NADP(+) + palmitoyl-CoA  (cytoplasm)
   Genes: FAS1 and FAS2
   Evidence: PMID 22345606

4. fatty-acyl-CoA synthase (n-C18:0CoA), EC 2.3.1.86
   acetyl-CoA + 24 H+ + 8 malonyl-CoA + 16 NADPH -> 8 CO2 + 8 CoA + 8 H2O + 16 NADP(+) + stearoyl-CoA  (cytoplasm)
   Genes: FAS1 and FAS2
   Evidence: PMID 22345606

5. malonyl-CoA-ACP transacylase, EC 2.3.1.39
   malonyl-CoA + ACP1 <-> carboxyacetyl-ACP + CoA  (mitochondrion)
   Genes: ACP1 and MCT1
   Evidence: PMID 15387819

6. fatty-acid--CoA ligase (dodecanoate), ER membrane, EC 6.2.1.3
   CoA + ATP + laurate <-> lauroyl-CoA + AMP + diphosphate  (endoplasmic reticulum membrane)
   Genes: FAA1
   Evidence: PMID 22345606

7. fatty-acid--CoA ligase (tetradecanoate), ER membrane, EC 6.2.1.3
   CoA + ATP + myristate <-> myristoyl-CoA + AMP + diphosphate  (endoplasmic reticulum membrane)
   Genes: FAA4 or FAA1
   Evidence: PMID 22345606

8. fatty-acid--CoA ligase (hexadecanoate), ER membrane, EC 6.2.1.3
   CoA + ATP + palmitate <-> palmitoyl-CoA + AMP + diphosphate  (endoplasmic reticulum membrane)
   Genes: FAA4 or FAA1
   Evidence: PMID 22345606

9. fatty-acid--CoA ligase (hexadecenoate), ER membrane, EC 6.2.1.3
   CoA + ATP + palmitoleate <-> palmitoleoyl-CoA(4-) + AMP + diphosphate  (endoplasmic reticulum membrane)
   Genes: FAA4 or FAA1
   Evidence: PMID 22345606

10. fatty-acid--CoA ligase (octadecanoate), ER membrane, EC 6.2.1.3
   CoA + ATP + stearate <-> stearoyl-CoA + AMP + diphosphate  (endoplasmic reticulum membrane)
   Genes: FAA4 or FAA1
   Evidence: PMID 22345606

11. fatty-acid--CoA ligase (octadecenoate), ER membrane, EC 6.2.1.3
   CoA + ATP + oleate <-> oleoyl-CoA + AMP + diphosphate  (endoplasmic reticulum membrane)
   Genes: FAA4 or FAA1
   Evidence: PMID 22345606

12. fatty-acid--CoA ligase (dodecanoate), lipid particle, EC 6.2.1.3
   CoA + ATP + laurate <-> diphosphate + AMP + lauroyl-CoA  (lipid particle)
   Genes: FAA1
   Evidence: PMID 22345606

13. fatty-acid--CoA ligase (tetradecanoate), lipid particle, EC 6.2.1.3
   CoA + ATP + myristate <-> diphosphate + AMP + myristoyl-CoA  (lipid particle)
   Genes: FAA4 or FAA1
   Evidence: PMID 22345606

14. fatty-acid--CoA ligase (hexadecanoate), lipid particle, EC 6.2.1.3
   CoA + ATP + palmitate <-> diphosphate + AMP + palmitoyl-CoA  (lipid particle)
   Genes: FAA4 or FAA1
   Evidence: PMID 22345606

15. fatty-acid--CoA ligase (hexadecenoate), lipid particle, EC 6.2.1.3
   CoA + ATP + palmitoleate <-> diphosphate + AMP + palmitoleoyl-CoA(4-)  (lipid particle)
   Genes: FAA4 or FAA1
   Evidence: PMID 22345606

16. fatty-acid--CoA ligase (octadecanoate), lipid particle, EC 6.2.1.3
   CoA + ATP + stearate <-> diphosphate + AMP + stearoyl-CoA  (lipid particle)
   Genes: FAA4 or FAA1
   Evidence: PMID 22345606

17. fatty-acid--CoA ligase (octadecenoate), lipid particle, EC 6.2.1.3
   CoA + ATP + oleate <-> diphosphate + AMP + oleoyl-CoA  (lipid particle)
   Genes: FAA4 or FAA1
   Evidence: PMID 22345606

18. fatty-acid--CoA ligase (arachidate), cell envelope, EC 6.2.1.3
   ATP + CoA + arachidate <-> AMP + diphosphate + icosanoyl-CoA  (cell envelope)
   Genes: FAA3
   Evidence: PMID 22345606

19. fatty-acid--CoA ligase (behenate), cell envelope, EC 6.2.1.3
   ATP + CoA + behenate <-> AMP + diphosphate + docosanoyl-CoA  (cell envelope)
   Genes: FAA3
   Evidence: PMID 22345606

20. fatty-acid--CoA ligase (lignoceric acid), cell envelope, EC 6.2.1.3
   ATP + CoA + lignoceric acid <-> AMP + diphosphate + tetracosanoyl-CoA  (cell envelope)
   Genes: FAA3
   Evidence: PMID 22345606

21. fatty-acid--CoA ligase (cerotic acid), cell envelope, EC 6.2.1.3
   ATP + CoA + cerotic acid <-> AMP + diphosphate + hexacosanoyl-CoA  (cell envelope)
   Genes: FAA3
   Evidence: PMID 22345606

22. long-chain-fatty-acid---CoA ligase, EC 6.2.1.3
   ATP + CoA + (9Z,12Z)-octadecadienoate -> AMP + diphosphate + trans-2,cis-9-octadecadienoyl-CoA  (cytoplasm)
   Genes: FAA1 or FAA2 or FAA4 or FAA3
   Note: metabolites observed in metabolomics data (PR #156)

Subsystem: Fatty acid biosynthesis